BiGGr 562_50520: Pentose Phosphate Pathway
Organism: Escherichia coli (genome 562.50520)
12 reactions and 13 genes.
The model file names no subsystems; reactions are grouped by the subsystem or pathway that their identifiers have in BiGG, VMH, KEGG or MetaCyc, so a group may be only a fragment of its pathway.

- D-glucopyranose 6-phosphate(2-) + NADP(3-) <=> 6-O-phosphonato-D-glucono-1,5-lactone(2-) + hydron + NADPH(4-) in the cytosol. glucose 6-phosphate dehydrogenase (EC 1.1.1.363, 1.1.1.49), encoded by IGLLOCOK_01427. Rhea 15841.
- 6-O-phosphonato-D-glucono-1,5-lactone(2-) + H2O => 6-phosphonatooxy-D-gluconate + hydron in the cytosol. 6-phosphogluconolactonase (EC 3.1.1.31), encoded by IGLLOCOK_00165. Rhea 12556.
- 6-phosphonatooxy-D-gluconate => 2-dehydro-3-deoxy-6-phosphonato-D-gluconate(3-) + H2O in the cytosol. 6-phosphogluconate dehydratase (EC 4.2.1.12), encoded by IGLLOCOK_01426. Rhea 17277.
- 2-dehydro-3-deoxy-6-phosphonato-D-gluconate(3-) => glyceraldehyde 3-phosphate(2-) + pyruvate in the cytosol. 2-dehydro-3-deoxy-phosphogluconate aldolase (EC 4.1.2.14, 4.1.2.55), encoded by IGLLOCOK_01425.
- glyceraldehyde 3-phosphate(2-) + sedoheptulose 7-phosphate(2-) <=> D-erythrose 4-phosphate(2-) + beta-D-fructofuranose 6-phosphate(2-) in the cytosol. transaldolase (EC 2.2.1.2), encoded by IGLLOCOK_04181 or IGLLOCOK_02082.
- sedoheptulose 1,7-bisphosphate(4-) <=> glycerone phosphate(2-) + D-erythrose 4-phosphate(2-) in the cytosol. Sedoheptulose 1,7-bisphosphate D-glyceraldehyde-3-phosphate-lyase (EC 4.1.2, 4.1.2.13), encoded by IGLLOCOK_02559. Rhea 30167.
- D-erythrose 4-phosphate(2-) + D-xylulose 5-phosphate(2-) <=> beta-D-fructofuranose 6-phosphate(2-) + glyceraldehyde 3-phosphate(2-) in the cytosol. transketolase (EC 2.2.1.1), encoded by IGLLOCOK_02568 or IGLLOCOK_02083.
- D-ribofuranose 5-phosphate(2-) + D-xylulose 5-phosphate(2-) <=> glyceraldehyde 3-phosphate(2-) + sedoheptulose 7-phosphate(2-) in the cytosol. transketolase (EC 2.2.1.1), encoded by IGLLOCOK_02568 or IGLLOCOK_02083.
- ATP(4-) + sedoheptulose 7-phosphate(2-) => ADP(3-) + hydron + sedoheptulose 1,7-bisphosphate(4-) in the cytosol. phosphofructokinase (s7p) (EC 2.7.1, 2.7.1.11), encoded by IGLLOCOK_03633. Rhea 31443.
- 6-phosphonatooxy-D-gluconate + NADP(3-) => CO2 + NADPH(4-) + D-ribulose 5-phosphate(2-) in the cytosol. phosphogluconate dehydrogenase (EC 1.1.1.351, 1.1.1.44), encoded by IGLLOCOK_01628. Rhea 10116.
- D-ribulose 5-phosphate(2-) <=> D-xylulose 5-phosphate(2-) in the cytosol. ribulose 5-phosphate 3-epimerase (EC 5.1.3.1), encoded by IGLLOCOK_03046. Rhea 13677.
- D-ribofuranose 5-phosphate(2-) <=> D-ribulose 5-phosphate(2-) in the cytosol. ribose-5-phosphate isomerase (EC 5.3.1.6), encoded by IGLLOCOK_02547.